N-glycan degradation in Cutibacterium acnes HL072PA2
Subsystem of AGORA2 Cutibacterium acnes HL072PA2, a genome-scale metabolic model of Cutibacterium acnes HL072PA2, version 2.01. It holds 5 reactions and 6 genes.

1. beta-D-mannoside mannohydrolase (BDMMH)
   beta-D-Mannoside + H2O <-> D-Mannose + ROH  (cytosol)
   Genes: HMPREF9573_RS01900 or WP_002525424.1

2. D-Glucoside glucohydrolase (DGGH), EC 3.2.1.20, 3.2.1.22
   D-Glucoside + H2O <-> D-glucose + ROH  (cytosol)
   Genes: WP_002525424.1 or HMPREF9573_RS01900

3. beta-L-galactose-1-phosphate phosphohydrolase (BGALPPH)
   D-galactopyranose 1-phosphate + H2O <-> L-Galactose + phosphate  (cytosol)
   Genes: WP_032497236.1

4. D-Fuconate hydro-lyase (DFHL)
   D-Fuconate <-> 2-Dehydro-3-deoxy-D-fuconate + H2O  (cytosol)
   Genes: WP_002518528.1

5. D-Galactosyl-N-acetyl-D-galactosaminyl-(N-acetylneuraminyl)-D- galactosyl-D-glucosylceramide galactohydrolase (GAGDGGCGH)
   ganglioside GM1 + H2O <-> N-Acetyl-D-galactosaminyl-1,4-beta-N-acetylneuraminyl-2,3-alpha-D- galactosyl-1,4-beta-D-glucosylceramide + D-Galactose  (cytosol)
   Genes: HMPREF9573_RS06200 or WP_002516535.1